Cardiolipin Biosynthesis CL(20:3(11Z,14Z,17Z)/20:2(11Z,14Z)/22:5(4Z,7Z,10Z,13Z,16Z)/20:3(11Z,14Z,17Z)) (SMP0713103)

Organism: Rattus norvegicus
Category: Metabolite Pathway / Metabolic

Description:
Cardiolipin (CL) is an important component of the inner mitochondrial membrane where it constitutes about 20% of the total lipid composition. It is essential for the optimal function of numerous enzymes that are involved in mitochondrial energy metabolism (Wikipedia). Cardiolipin biosynthesis occurs mainly in the mitochondria, but there also exists an alternative synthesis route for CDP-diacylglycerol that takes place in the endoplasmic reticulum. This second route may supplement this pathway. All membrane-localized enzymes are coloured dark green in the image. First, dihydroxyacetone phosphate (or glycerone phosphate) from glycolysis is used by the cytosolic enzyme glycerol-3-phosphate dehydrogenase [NAD(+)] to synthesize sn-glycerol 3-phosphate. Second, the mitochondrial outer membrane enzyme glycerol-3-phosphate acyltransferase esterifies an acyl-group to the sn-1 position of sn-glycerol 3-phosphate to form 1-acyl-sn-glycerol 3-phosphate (lysophosphatidic acid or LPA). Third, the enzyme 1-acyl-sn-glycerol-3-phosphate acyltransferase converts LPA into phosphatidic acid (PA or 1,2-diacyl-sn-glycerol 3-phosphate) by esterifying an acyl-group to the sn-2 position of the glycerol backbone. PA is then transferred to the inner mitochondrial membrane to continue cardiolipin synthesis. Fourth, magnesium-dependent phosphatidate cytidylyltransferase catalyzes the conversion of PA into CDP-diacylglycerol. Fifth, CDP-diacylglycerol--glycerol-3-phosphate 3-phosphatidyltransferase synthesizes phosphatidylglycerophosphate (PGP). Sixth, phosphatidylglycerophosphatase and protein-tyrosine phosphatase dephosphorylates PGP to form phosphatidylglycerol (PG). Last, cardiolipin synthase catalyzes the synthesis of cardiolipin by transferring a phosphatidyl group from a second CDP-diacylglycerol to PG. It requires a divalent metal cation cofactor.

References:
PMID 15057822, PMID 22673903, PMID 15489334, PMID 15632090